TCA cycle VIII (Chlamydia) in Serinicoccus marinus
Subsystem of Serinicoccus-marinus (paromita98/RECONSTRUCTION-OF-GENOME-SCALE-METABOLIC-MODEL), a genome-scale metabolic model of Serinicoccus marinus. It holds 17 reactions and 7 genes.

1. (S)-malate:NAD+ oxidoreductase (rxn00248_c0), EC 1.1.1.37
   NAD + L-Malate <-> H+ + NADH + Oxaloacetate  (cytosol)
   Genes: NZ_CP043808_1_2308099_2309085

2. L-Aspartate:2-oxoglutarate aminotransferase (rxn00260_c0), EC 2.6.1.1
   2-Oxoglutarate + L-Aspartate <-> L-Glutamate + Oxaloacetate  (cytosol)
   Genes: NZ_CP043808_1_2527599_2528771

3. L-Phenylalanine:2-oxoglutarate aminotransferase (rxn00493_c0), EC 2.6.1.1, 2.6.1.57, 2.6.1.27
   2-Oxoglutarate + L-Phenylalanine <-> L-Glutamate + Phenylpyruvate  (cytosol)
   Genes: NZ_CP043808_1_2527599_2528771

4. L-Tyrosine:2-oxoglutarate aminotransferase (rxn00527_c0), EC 2.6.1.1
   2-Oxoglutarate + L-Tyrosine <-> L-Glutamate + p-hydroxyphenylpyruvate  (cytosol)
   Genes: NZ_CP043808_1_2527599_2528771

5. L-Cysteine:2-oxoglutarate aminotransferase (rxn00647_c0), EC 2.6.1.1
   2-Oxoglutarate + L-Cysteine <-> L-Glutamate + Mercaptopyruvate  (cytosol)
   Genes: NZ_CP043808_1_2527599_2528771

6. L-Cysteate:2-oxoglutarate aminotransferase (rxn01757_c0), EC 2.6.1.1
   2-Oxoglutarate + L-Cysteate <-> L-Glutamate + 3-Sulfopyruvate  (cytosol)
   Genes: NZ_CP043808_1_2527599_2528771

7. 3-Sulfino-L-alanine:2-oxoglutarate aminotransferase (rxn01906_c0), EC 2.6.1.1
   2-Oxoglutarate + 3-Sulfinoalanine <-> L-Glutamate + 3-Sulfinopyruvate  (cytosol)
   Genes: NZ_CP043808_1_2527599_2528771

8. L-erythro-4-Hydroxyglutamate:2-oxoglutarate aminotransferase (rxn15507_c0), EC 2.6.1.1
   2-Oxoglutarate + (2S,4R)-2-amino-4-hydroxypentanedioate <-> L-Glutamate + (2R)-2-hydroxy-4-oxopentanedioate  (cytosol)
   Genes: NZ_CP043808_1_1246767_1247471 or NZ_CP043808_1_2527599_2528771

9. (S)-malate hydro-lyase (fumarate-forming) (rxn00799_c0), EC 4.2.1.2
   L-Malate <-> H2O + Fumarate  (cytosol)
   Genes: NZ_CP043808_1_2001042_2002412

10. fumarate reductase (rxn08527_c0), EC 1.3.5.1
   Fumarate + Menaquinol 8 -> Succinate + Menaquinone 8  (cytosol)
   Genes: NZ_CP043808_1_520399_521127

11. Succinate:CoA ligase (ADP-forming) (rxn00285_c0), EC 6.2.1.5
   ATP + CoA + Succinate <-> Phosphate + ADP + Succinyl-CoA  (cytosol)
   Genes: NZ_CP043808_1_2319720_2318845 and NZ_CP043808_1_2320942_2319800

12. fumarate reductase complex (i.e. FRD, involved in anaerobic respiration, repressed in aerobic respiration) (rxn09272_c0), EC 1.3.5.1
   Succinate + Ubiquinone-8 -> Fumarate + Ubiquinol-8  (cytosol)

13. fumarate reductase (rxn08528_c0), EC 1.3.5.1
   Fumarate + 2-Demethylmenaquinol 8 -> Succinate + 2-Demethylmenaquinone 8  (cytosol)
   Genes: NZ_CP043808_1_520399_521127

14. Succinic dehydrogenase (rxn09417_c0), EC 1.3.5.1
   Succinate + Ubiquinone-6 -> Fumarate + Ubiquinol-6  (cytosol)

15. succinate dehydrogenase (menaquinol 7:0 proton) (rxn13706_c0), EC 1.3.5.1
   Fumarate [cytosol] + mql7 [extracellular space] <-> Succinate [cytosol] + Menaquinone 7 [extracellular space]
   Genes: NZ_CP043808_1_520399_521127

16. succinate dehydrogenase (methylmenaquinol 7: 0proton) (rxn13707_c0), EC 1.3.5.1
   Fumarate [cytosol] + methymenaquinol 7 [extracellular space] -> Succinate [cytosol] + methylmenaquinone 7 [extracellular space]
   Genes: NZ_CP043808_1_520399_521127

17. Itaconate:CoA ligase (ADP-forming) (rxn01731_c0), EC 6.2.1.5
   H+ + ATP + CoA + Itaconate <-> Phosphate + ADP + Itaconyl-CoA  (cytosol)
   Genes: NZ_CP043808_1_2319720_2318845 and NZ_CP043808_1_2320942_2319800